A KEGG organism pathway
Organism: Haemophilus influenzae KR494 (serotype f) (Prokaryotes > Bacteria > other Gammaproteobacteria > Haemophilus)
Derived from the reference map by orthology, which does not show that the pathway is active here.

[Reaction sequence 1 (genes listed for only part of it)]
1. Tetrahydrofolate <=> 5,10-Methylenetetrahydrofolate. 5,10-Methylenetetrahydrofolate + Glycine + H2O <=> Tetrahydrofolate + L-Serine (R00945, EC 2.1.2.1). Catalysed by glycine hydroxymethyltransferase: glyA (HifGL_000089).
2. 5,10-Methylenetetrahydrofolate <=> 5,10-Methenyltetrahydrofolate. 5,10-Methylenetetrahydrofolate + NADP+ <=> 5,10-Methenyltetrahydrofolate + NADPH (R01220, EC 1.5.1.5). Catalysed by methylenetetrahydrofolate dehydrogenase (NADP+) / methenyltetrahydrofolate cyclohydrolase: folD (HifGL_001608).
3. 5,10-Methenyltetrahydrofolate <=> 10-Formyltetrahydrofolate. 5,10-Methenyltetrahydrofolate + H2O <=> 10-Formyltetrahydrofolate + H+ (R01655, EC 3.5.4.9). Catalysed by methylenetetrahydrofolate dehydrogenase (NADP+) / methenyltetrahydrofolate cyclohydrolase: folD.
4. 10-Formyltetrahydrofolate <=> Tetrahydrofolate. Reaction R00943. No gene is listed for this step.

[Further reactions]
* L-Methionine => S-Adenosyl-L-methionine. Orthophosphate + Diphosphate + S-Adenosyl-L-methionine <=> ATP + L-Methionine + H2O (R00177, EC 2.5.1.6). Catalysed by S-adenosylmethionine synthetase: metK (HifGL_001428).
* 5,10-Methylenetetrahydrofolate <=> Dihydrofolate. dUMP + 5,10-Methylenetetrahydrofolate <=> Dihydrofolate + dTMP (R02101, EC 2.1.1.45). Catalysed by thymidylate synthase: thyA (HifGL_000532).
* Dihydrofolate <=> Tetrahydrofolate. Tetrahydrofolate + NAD+ <=> Dihydrofolate + NADH + H+ (R00936, EC 1.5.1.3). Catalysed by dihydrofolate reductase: folA (HifGL_000527).
* Dihydrofolate <=> Tetrahydrofolate. Tetrahydrofolate + NADP+ <=> Dihydrofolate + NADPH + H+ (R00939, EC 1.5.1.3). Catalysed by dihydrofolate reductase: folA.
* 5,10-Methylenetetrahydrofolate => 5-Methyltetrahydrofolate. 5-Methyltetrahydrofolate + NAD+ <=> 5,10-Methylenetetrahydrofolate + NADH + H+ (R07168, EC 1.5.1.54). Catalysed by methylenetetrahydrofolate reductase (NADH): metF (HifGL_001199).
* Folinic acid => 5,10-Methenyltetrahydrofolate. ATP + Folinic acid + H+ <=> ADP + Orthophosphate + 5,10-Methenyltetrahydrofolate (R02301, EC 6.3.3.2). Catalysed by 5-formyltetrahydrofolate cyclo-ligase: HifGL_001630.
* 5,10-Methenyltetrahydrofolate => Tetrahydrofolate. 5'-Phosphoribosylglycinamide + 5,10-Methenyltetrahydrofolate + H2O <=> 5'-Phosphoribosyl-N-formylglycinamide + Tetrahydrofolate (R04326, EC 2.1.2.2). Catalysed by phosphoribosylglycinamide formyltransferase 1: purN (HifGL_001103).
* 10-Formyltetrahydrofolate => Tetrahydrofolate. 10-Formyltetrahydrofolate + H2O <=> Formate + Tetrahydrofolate (R00944, EC 3.5.1.10). Catalysed by formyltetrahydrofolate deformylase: purU (HifGL_001258).
* 10-Formyltetrahydrofolate <=> Tetrahydrofolate. 10-Formyltetrahydrofolate + 5'-Phosphoribosylglycinamide <=> Tetrahydrofolate + 5'-Phosphoribosyl-N-formylglycinamide (R04325, EC 2.1.2.2). Catalysed by phosphoribosylglycinamide formyltransferase 1: purN.
* 10-Formyltetrahydrofolate <=> Tetrahydrofolate. 10-Formyltetrahydrofolate + 1-(5'-Phosphoribosyl)-5-amino-4-imidazolecarboxamide <=> Tetrahydrofolate + 1-(5'-Phosphoribosyl)-5-formamido-4-imidazolecarboxamide (R04560, EC 2.1.2.3). Catalysed by phosphoribosylaminoimidazolecarboxamide formyltransferase / IMP cyclohydrolase: purH (HifGL_000087).
* Folate => Tetrahydrofolate. Tetrahydrofolate + 2 NAD+ <=> Folate + 2 NADH + 2 H+ (R00937, EC 1.5.1.3). Catalysed by dihydrofolate reductase: folA.
* Folate => Tetrahydrofolate. Tetrahydrofolate + 2 NADP+ <=> Folate + 2 NADPH + 2 H+ (R00940, EC 1.5.1.3). Catalysed by dihydrofolate reductase: folA.
* Folate <=> Dihydrofolate. Dihydrofolate + NAD+ <=> Folate + NADH + H+ (R02235, EC 1.5.1.3). Catalysed by dihydrofolate reductase: folA.
* Folate <=> Dihydrofolate. Dihydrofolate + NADP+ <=> Folate + NADPH + H+ (R02236, EC 1.5.1.3). Catalysed by dihydrofolate reductase: folA.

[Other genes on the map]
* lpdA (HifGL_000936): dihydrolipoyl dehydrogenase [K00382; EC 1.8.1.4]

The pathway described above: One carbon pool by folate - Haemophilus influenzae KR494 (serotype f)
KEGG pathway hik00670
Class: Metabolism > Metabolism of cofactors and vitamins

[Modules complete in this genome]
* Tetrahydrofolate biosynthesis, GTP => THF (M00126)
